One subsystem of 2702.97 (emmamglass/bacterialvaginosis_interactions), a genome-scale metabolic model of Gardnerella vaginalis: 15 reactions and 17 genes.
The model file names no subsystems; reactions are grouped by the subsystem or pathway that their identifiers have in BiGG, VMH, KEGG or MetaCyc, so a group may be only a fragment of its pathway.
Identifiers like gvg:HMPREF0421_20719 are KEGG genes, often of other species, which seem to stand in for this genome's matching genes.

reaction | equation | compartment | EC | gene rule | PMID
3-Mercaptolactate:NAD+ oxidoreductase | 3-Mercaptolactate + NAD <-> NADH + H+ + Mercaptopyruvate | cytosol | 1.1.1.27 | gvg:HMPREF0421_20719 or gvg:HMPREF0421_20527 | -
CGT | Mercaptopyruvate + L-Glutamate <-> 2-Oxoglutarate + L-Cysteine | cytosol | 2.6.1.1, 2.6.1.3 | gvg:HMPREF0421_20325 | -
L-Cysteate:2-oxoglutarate aminotransferase | L-Cysteate + 2-Oxoglutarate <-> 3-Sulfopyruvate + L-Glutamate | cytosol | 2.6.1.1 | gvg:HMPREF0421_20325 | -
3-Sulfino-L-Alanine:2-Oxoglutarate Aminotransferase | 3-Sulfinoalanine + 2-Oxoglutarate <-> 3-Sulfinopyruvate + L-Glutamate | cytosol | 2.6.1.1 | gvg:HMPREF0421_20325 | -
5'-methylthioadenosine nucleosidase | 5-Methylthioadenosine + H2O <-> 5-Methylthio-D-ribose + Adenine | cytosol | 3.2.2.16, 3.2.2.9 | gvg:HMPREF0421_20379 or gvg:HMPREF0421_20349 | -
S-Adenosyl-L-homocysteine homocysteinylribohydrolase | H2O + S-Adenosyl-homocysteine <-> S-Ribosylhomocysteine + Adenine | cytosol | 3.2.2.9 | gvg:HMPREF0421_20379 or gvg:HMPREF0421_20349 | -
S-(5-deoxy-D-ribos-5-yl)-L-homocysteine homocysteine-lyase[(4S)-4,5-dihydroxypentan-2,3-dione-forming] | S-Ribosylhomocysteine -> N-(3-Oxododecanoyl)homoserine lactone + Homocysteine | cytosol | 4.4.1.21 | gvg:HMPREF0421_20913 | -
ADENOSYLHOMOCYSTEINASE-RXN | S-Adenosyl-homocysteine + H2O <-> Homocysteine + Adenosine | cytosol | 3.3.1.1 | gvg:HMPREF0421_20382 | -
5-Methyltetrahydropteroyltriglutamate---Homocysteine S-Methyltransferase | 5-Methyltetrahydropteroyltri-L-glutamate + Homocysteine -> Tetrahydropteroyltri-L-glutamate + L-Methionine | cytosol | 2.1.1.14 | gvh:HMPREF9231_0819 | -
Methionine Adenosyltransferase | L-Methionine + H2O + ATP -> Phosphate + PPi + S-Adenosyl-L-methionine + H+ | cytosol | 2.5.1.6 | gvg:HMPREF0421_20762 | -
DNA (cytosine-5-)-methyltransferase | S-Adenosyl-L-methionine + DNA cytosine <-> DNA 5-methylcytosine + S-Adenosyl-homocysteine + H+ | cytosol | 2.1.1.37 | ank:AnaeK_3948 or gvg:HMPREF0421_21313 | -
5-Methyltetrahydrofolate:L-homocysteine S-methyltransferase | Homocysteine + 5-Methyltetrahydrofolate <-> L-Methionine + Tetrahydrofolate | cytosol | 2.1.1.13 | daa:AKL17_2636 | -
Serine Acetyltransferase | Acetyl-CoA + L-Serine <-> CoA + O-Acetyl-L-serine | cytosol | 2.3.1.30 | gvg:HMPREF0421_21032 or mpl:Mpal_1220 | -
Cysteine Synthase | H2S + O-Acetyl-L-serine -> Acetate + L-Cysteine | cytosol | 2.5.1.47, 2.5.1.65 | pfla:Pflav_073950 or gvg:HMPREF0421_21031 | -
L-Serine hydro-lyase (deaminating) | L-Serine <-> Dehydroalanine + H2O | cytosol | 4.3.1.17 | gvg:HMPREF0421_20456 | -

Genes: gvg:HMPREF0421_20382, pfla:Pflav_073950, gvg:HMPREF0421_21031, ank:AnaeK_3948, gvg:HMPREF0421_21313, gvg:HMPREF0421_20325, gvg:HMPREF0421_20719, gvg:HMPREF0421_20527, gvg:HMPREF0421_20379, gvg:HMPREF0421_20349, gvg:HMPREF0421_20762, gvh:HMPREF9231_0819, daa:AKL17_2636, gvg:HMPREF0421_21032, mpl:Mpal_1220, gvg:HMPREF0421_20456, gvg:HMPREF0421_20913

Subsystem: Cysteine and methionine metabolism